A KEGG organism pathway
Organism: Malassezia sympodialis (Eukaryotes > Fungi > Basidiomycetes > Malasseziomycetes) (part 5 of 6)
Derived from the reference map by orthology, which does not show that the pathway is active here.

[Further reactions]
* Lanosterol <=> 4,4-Dimethyl-5alpha-cholesta-8,14,24-trien-3beta-ol. Lanosterol + 6 Reduced ferredoxin + 6 H+ + 3 Oxygen <=> 4,4-Dimethyl-5alpha-cholesta-8,14,24-trien-3beta-ol + Formate + 6 Oxidized ferredoxin + 4 H2O (R12323, EC 1.14.15.36). Catalysed by sterol 14alpha-demethylase: MSY001_1752.
* 2-Methylpropanoyl-CoA <=> 2-Methylprop-2-enoyl-CoA. 2-Methylpropanoyl-CoA + Acceptor <=> 2-Methylprop-2-enoyl-CoA + Reduced acceptor (R02661, EC 1.3.8.5, 1.3.8.7). Catalysed by acyl-CoA dehydrogenase: MSY001_2837; short-chain 2-methylacyl-CoA dehydrogenase: MSY001_2328.
* 2-Methylprop-2-enoyl-CoA <=> (S)-3-Hydroxyisobutyryl-CoA. 2-Methylprop-2-enoyl-CoA + H2O <=> (S)-3-Hydroxyisobutyryl-CoA (R04224, EC 4.2.1.17). Catalysed by enoyl-CoA hydratase: MSY001_1415.
* (S)-3-Hydroxyisobutyryl-CoA <=> (S)-3-Hydroxyisobutyrate. (S)-3-Hydroxyisobutyryl-CoA + H2O <=> CoA + (S)-3-Hydroxyisobutyrate (R05064, EC 3.1.2.4). Catalysed by 3-hydroxyisobutyryl-CoA hydrolase: MSY001_3417.
* (S)-Methylmalonate semialdehyde <=> Methylmalonate. (S)-Methylmalonate semialdehyde + NAD+ + H2O <=> Methylmalonate + NADH + H+ (R03869, EC 1.2.1.3). Catalysed by aldehyde dehydrogenase (NAD+): MSY001_1262.
* (9Z,12Z,15Z)-Octadecatrienoic acid <=> Phosphatidylcholine. Phosphatidylcholine + H2O <=> 1-Acyl-sn-glycero-3-phosphocholine + (9Z,12Z,15Z)-Octadecatrienoic acid (R07859, EC 3.1.1.4). Catalysed by cytosolic phospholipase A2: MSY001_2424.
* Phosphatidylcholine <=> Phosphatidate. Phosphatidylcholine + H2O <=> Phosphatidate + Choline (R01310, EC 3.1.4.4). Catalysed by phospholipase D1/2: MSY001_2703.
* L-Phenylalanine <=> Phenethylamine. L-Phenylalanine <=> Phenethylamine + CO2 (R00699, EC 4.1.1.28). Catalysed by aromatic-L-amino-acid/L-tryptophan decarboxylase: MSY001_1574.
* Mandelonitrile <=> Prunasin. Prunasin + H2O <=> Mandelonitrile + D-Glucose (R02558, EC 3.2.1.21). Catalysed by beta-glucosidase: MSY001_1781.
* Prunasin <=> Amygdalin. Prunasin + D-Glucose <=> Amygdalin + H2O (R02985, EC 3.2.1.21). Catalysed by beta-glucosidase: MSY001_1781.
* Caffeate <=> Caffeoyl-CoA. ATP + Caffeate + CoA <=> AMP + Diphosphate + Caffeoyl-CoA (R01943, EC 6.2.1.12). Catalysed by 4-coumarate--CoA ligase: MSY001_1147, MSY001_2102.
* Quercetin <=> Isoquercitrin. Isoquercitrin + H2O <=> Quercetin + beta-D-Glucose (R13065, EC 3.2.1.21). Catalysed by beta-glucosidase: MSY001_1781.
* Ferulate <=> Feruloyl-CoA. ATP + Ferulate + CoA <=> AMP + Diphosphate + Feruloyl-CoA (R02194, EC 6.2.1.12). Catalysed by 4-coumarate--CoA ligase: MSY001_1147, MSY001_2102.
* Sinapate <=> Sinapoyl-CoA. ATP + Sinapate + CoA <=> AMP + Diphosphate + Sinapoyl-CoA (R02221, EC 6.2.1.12). Catalysed by 4-coumarate--CoA ligase: MSY001_1147, MSY001_2102.
* 5-Hydroxyferulic acid <=> 5-Hydroxyferuloyl-CoA. 5-Hydroxyferulic acid + CoA + ATP <=> 5-Hydroxyferuloyl-CoA + AMP + Diphosphate (R06583, EC 6.2.1.12). Catalysed by 4-coumarate--CoA ligase: MSY001_1147, MSY001_2102.
* D-Ribulose 5-phosphate <=> D-Ribulose. ATP + D-Ribulose <=> ADP + D-Ribulose 5-phosphate (R01526, EC 2.7.1.47). Catalysed by D-ribulokinase: MSY001_1299.
* GMP <=> GDP. GDP + H2O <=> GMP + Orthophosphate (R00328, EC 3.6.1.5). Catalysed by Golgi apyrase: MSY001_0177.
* GDP <=> GTP. GTP + H2O <=> GDP + Orthophosphate (R00335, EC 3.6.1.5). Catalysed by Golgi apyrase: MSY001_0177.
* Guanosine 3'-diphosphate 5'-triphosphate <=> Guanosine 3',5'-bis(diphosphate). Guanosine 3'-diphosphate 5'-triphosphate + H2O <=> Guanosine 3',5'-bis(diphosphate) + Orthophosphate (R03409, EC 3.6.1.11). Catalysed by exopolyphosphatase: MSY001_1757, MSY001_3171.
* GDP <=> GTP. GTP + Pyruvate <=> GDP + Phosphoenolpyruvate (R00430, EC 2.7.1.40). Catalysed by pyruvate kinase: MSY001_3095.
* GTP <=> 3',5'-Cyclic GMP. GTP <=> 3',5'-Cyclic GMP + Diphosphate (R00434, EC 4.6.1.1). Catalysed by adenylate cyclase: MSY001_2508.
* dGTP <=> dGMP. dGTP + H2O <=> dGMP + Diphosphate (R01855, EC 3.6.1.-). Catalysed by XTP/dITP diphosphohydrolase: MSY001_1600.
* 5,10-Methylenetetrahydrofolate <=> 5-Methyltetrahydrofolate. 5-Methyltetrahydrofolate + NADP+ <=> 5,10-Methylenetetrahydrofolate + NADPH + H+ (R01224, EC 1.5.1.53). Catalysed by methylenetetrahydrofolate reductase (NADPH): MSY001_1846, MSY001_2971.
* Folinic acid <=> 5,10-Methenyltetrahydrofolate. ATP + Folinic acid + H+ <=> ADP + Orthophosphate + 5,10-Methenyltetrahydrofolate (R02301, EC 6.3.3.2). Catalysed by 5-formyltetrahydrofolate cyclo-ligase: MSY001_2014.
* Tetrahydrofolate <=> 10-Formyltetrahydrofolate. L-Methionyl-tRNA + 10-Formyltetrahydrofolate <=> Tetrahydrofolate + N-Formylmethionyl-tRNA (R03940, EC 2.1.2.9). Catalysed by methionyl-tRNA formyltransferase: MSY001_1580.
* Tetrahydrofolate <=> 5,10-Methenyltetrahydrofolate. 5'-Phosphoribosylglycinamide + 5,10-Methenyltetrahydrofolate + H2O <=> 5'-Phosphoribosyl-N-formylglycinamide + Tetrahydrofolate (R04326, EC 2.1.2.2). Catalysed by phosphoribosylglycinamide formyltransferase: MSY001_0724.
* Thiosulfate <=> Sulfite. Thiosulfate + Cyanide ion <=> Sulfite + Thiocyanate (R01931, EC 2.8.1.1). Catalysed by thiosulfate/3-mercaptopyruvate sulfurtransferase: MSY001_3333.
* ADP <=> AMP. ADP + H2O <=> AMP + Orthophosphate (R00122, EC 3.6.1.5). Catalysed by Golgi apyrase: MSY001_0177.
* AMP <=> Adenosine. ATP + Adenosine <=> ADP + AMP (R00185, EC 2.7.1.20). Catalysed by adenosine kinase: MSY001_2093.
* AMP <=> Adenine. AMP + Diphosphate <=> Adenine + 5-Phospho-alpha-D-ribose 1-diphosphate (R00190, EC 2.4.2.7). Catalysed by adenine phosphoribosyltransferase: MSY001_0886.
* ATP <=> 3',5'-Cyclic AMP. ATP <=> 3',5'-Cyclic AMP + Diphosphate (R00089, EC 4.6.1.1). Catalysed by adenylate cyclase: MSY001_2508.
* dATP <=> dADP. dATP + Pyruvate <=> dADP + Phosphoenolpyruvate (R01138, EC 2.7.1.40). Catalysed by pyruvate kinase: MSY001_3095.
* dADP <=> dAMP. ATP + dAMP <=> ADP + dADP (R01547, EC 2.7.4.3). Catalysed by adenylate kinase: MSY001_2754; adenylate kinase: MSY001_0864.
* Hydrogen sulfide <=> S-Sulfanylglutathione. Hydrogen sulfide + Glutathione + Quinone <=> S-Sulfanylglutathione + Hydroquinone (R11929, EC 1.8.5.8). Catalysed by eukaryotic sulfide quinone oxidoreductase: MSY001_0631.
* L-Methionine <=> L-Methionine S-oxide. L-Methionine + Thioredoxin disulfide + H2O <=> L-Methionine S-oxide + Thioredoxin (R02025, EC 1.8.4.14). Catalysed by L-methionine (R)-S-oxide reductase: MSY001_3156.
* 1-(5'-Phosphoribosyl)-5-amino-4-imidazolecarboxamide <=> 5-Amino-4-imidazolecarboxyamide. 1-(5'-Phosphoribosyl)-5-amino-4-imidazolecarboxamide + Diphosphate <=> 5-Amino-4-imidazolecarboxyamide + 5-Phospho-alpha-D-ribose 1-diphosphate (R04378, EC 2.4.2.7). Catalysed by adenine phosphoribosyltransferase: MSY001_0886.
* D-Fructose <=> D-Fructose 6-phosphate. ATP + D-Fructose <=> ADP + D-Fructose 6-phosphate (R00760, EC 2.7.1.1). Catalysed by hexokinase: MSY001_0618.
* D-Fructose 1-phosphate <=> Glycerone phosphate. D-Fructose 1-phosphate <=> Glycerone phosphate + D-Glyceraldehyde (R02568, EC 4.1.2.13). Catalysed by fructose-bisphosphate aldolase, class II: MSY001_1949.
* alpha-D-Glucose <=> beta-D-Glucose (R01602, EC 5.1.3.3). Catalysed by aldose 1-epimerase: MSY001_2302.
* beta-D-Glucose <=> beta-D-Glucose 6-phosphate. ATP + beta-D-Glucose <=> ADP + beta-D-Glucose 6-phosphate (R01600, EC 2.7.1.1). Catalysed by hexokinase: MSY001_0618.
* Cytidine <=> Uridine. Cytidine + H2O <=> Uridine + Ammonia (R01878, EC 3.5.4.5). Catalysed by cytidine deaminase: MSY001_0872.
* Uracil <=> Pseudouridine 5'-phosphate. Uracil + D-Ribose 5-phosphate <=> Pseudouridine 5'-phosphate + H2O (R01055, EC 4.2.1.70). Catalysed by pseudouridylate synthase / pseudouridine kinase: MSY001_2068.
* CMP <=> Cytidine. ATP + Cytidine <=> ADP + CMP (R00513, EC 2.7.1.48). Catalysed by uridine kinase: MSY001_0968.
* CMP <=> Cytidine. UTP + Cytidine <=> UDP + CMP (R00516). Catalysed by uridine kinase: MSY001_0968.
* CMP <=> Cytidine. GTP + Cytidine <=> GDP + CMP (R00517, EC 2.7.1.48). Catalysed by uridine kinase: MSY001_0968.
* CMP <=> Cytidine. dATP + Cytidine <=> dADP + CMP (R01548). Catalysed by uridine kinase: MSY001_0968.
* CMP <=> Cytidine. dGTP + Cytidine <=> dGDP + CMP (R02091). Catalysed by uridine kinase: MSY001_0968.
* CMP <=> Cytidine. dCTP + Cytidine <=> dCDP + CMP (R02371). Catalysed by uridine kinase: MSY001_0968.
* CMP <=> Cytidine. dUTP + Cytidine <=> dUDP + CMP (R02372). Catalysed by uridine kinase: MSY001_0968.
* CTP <=> CDP. CTP + H2O <=> CDP + Orthophosphate (R00569, EC 3.6.1.5). Catalysed by Golgi apyrase: MSY001_0177.
* CDP <=> CMP. ATP + CMP <=> ADP + CDP (R00512, EC 2.7.4.14). Catalysed by UMP-CMP kinase: MSY001_2214.
* CDP <=> CMP. CDP + H2O <=> CMP + Orthophosphate (R00514, EC 3.6.1.5). Catalysed by Golgi apyrase: MSY001_0177.
* UTP <=> UDP. UTP + H2O <=> UDP + Orthophosphate (R00159, EC 3.6.1.5). Catalysed by Golgi apyrase: MSY001_0177.
* dUDP <=> dUMP. ATP + dUMP <=> ADP + dUDP (R02098, EC 2.7.4.9). Catalysed by dTMP kinase: MSY001_1936.
* dUMP <=> dCMP. dCMP + H2O <=> dUMP + Ammonia (R01663, EC 3.5.4.12). Catalysed by dCMP deaminase: MSY001_1989.
* D-Proline <=> 1-Pyrroline-2-carboxylate. D-Proline + Oxygen <=> 1-Pyrroline-2-carboxylate + Hydrogen peroxide (R02894, EC 1.4.3.3). Catalysed by D-amino-acid oxidase: MSY001_2929.
* Cadaverine <=> 5-Aminopentanal. Cadaverine + H2O + Oxygen <=> 5-Aminopentanal + Ammonia + Hydrogen peroxide (R06740, EC 1.4.3.21). Catalysed by primary-amine oxidase: MSY001_3499.
* (S)-2,3,4,5-Tetrahydropyridine-2-carboxylate <=> L-Pipecolate. L-Pipecolate + Oxygen <=> (S)-2,3,4,5-Tetrahydropyridine-2-carboxylate + Hydrogen peroxide (R02204, EC 1.5.3.7). Catalysed by sarcosine oxidase / L-pipecolate oxidase: MSY001_0181.
* L-Serine <=> 5,10-Methylenetetrahydromethanopterin. L-Serine + 5,6,7,8-Tetrahydromethanopterin <=> 5,10-Methylenetetrahydromethanopterin + Glycine + H2O (R09099, EC 2.1.2.1). Catalysed by glycine hydroxymethyltransferase: MSY001_2961.
* UDP-N-acetyl-alpha-D-glucosamine <=> Chitin. UDP-N-acetyl-alpha-D-glucosamine + Chitin <=> UDP + Chitin (R02335, EC 2.4.1.16). Catalysed by chitin synthase: CHS7 (MSY001_0030), CHS1 (MSY001_1791), CHS5 (MSY001_1876), CHS8 (MSY001_1919), CHS6 (MSY001_2382).
* Chitin <=> N-Acetyl-D-glucosamine. Chitin + H2O <=> N-Acetyl-D-glucosamine + Chitin (R01206, EC 3.2.1.14). Catalysed by chitinase: CTS2 (MSY001_0767).
* Chitin <=> Chitosan. Chitin + n H2O <=> Chitosan + n Acetate (R02333, EC 3.5.1.41). Catalysed by chitin deacetylase: CDA1.1 (MSY001_2789).
* Chitin <=> Chitobiose. Chitin + H2O <=> Chitobiose + Chitin (R02334, EC 3.2.1.14). Catalysed by chitinase: CTS2.
* Uroporphyrinogen I <=> Coproporphyrinogen I. Uroporphyrinogen I <=> Coproporphyrinogen I + 4 CO2 (R04972, EC 4.1.1.37). Catalysed by uroporphyrinogen decarboxylase: MSY001_2025.
* Heme <=> Cytochrome c. Cytochrome c <=> Apocytochrome c + Heme (R02480, EC 4.4.1.17). Catalysed by cytochrome c heme-lyase: MSY001_0021, MSY001_2210.
* Heme <=> Heme O. Heme + H2O + trans,trans-Farnesyl diphosphate <=> Heme O + Diphosphate (R07411, EC 2.5.1.141). Catalysed by heme o synthase: MSY001_1715.
* Heme O <=> Heme A. Heme O + H2O + 2 Acceptor <=> Heme A + 2 Reduced acceptor (R07412, EC 1.17.99.9). Catalysed by heme a synthase: MSY001_2004.
* Hydroxyproline <=> L-1-Pyrroline-3-hydroxy-5-carboxylate. Hydroxyproline + NAD+ <=> L-1-Pyrroline-3-hydroxy-5-carboxylate + NADH + H+ (R03291, EC 1.5.1.2). Catalysed by pyrroline-5-carboxylate reductase: MSY001_0798.
* Hydroxyproline <=> L-1-Pyrroline-3-hydroxy-5-carboxylate. Hydroxyproline + NADP+ <=> L-1-Pyrroline-3-hydroxy-5-carboxylate + NADPH + H+ (R03293, EC 1.5.1.2). Catalysed by pyrroline-5-carboxylate reductase: MSY001_0798.
* alpha-D-Ribose 1-phosphate <=> D-Ribose 5-phosphate (R01057, EC 5.4.2.2). Catalysed by phosphoglucomutase: MSY001_0713.
* UMP <=> Uracil. UMP + Diphosphate <=> Uracil + 5-Phospho-alpha-D-ribose 1-diphosphate (R00966, EC 2.4.2.9). Catalysed by uracil phosphoribosyltransferase: MSY001_1469.
* UMP <=> Uridine. UTP + Uridine <=> UDP + UMP (R00967). Catalysed by uridine kinase: MSY001_0968.
* UMP <=> Uridine. GTP + Uridine <=> GDP + UMP (R00968, EC 2.7.1.48). Catalysed by uridine kinase: MSY001_0968.
* UMP <=> Uridine. ITP + Uridine <=> IDP + UMP (R00970). Catalysed by uridine kinase: MSY001_0968.
* UMP <=> Uridine. dGTP + Uridine <=> dGDP + UMP (R01880). Catalysed by uridine kinase: MSY001_0968.
* UMP <=> Uridine. dTTP + Uridine <=> dTDP + UMP (R02097). Catalysed by uridine kinase: MSY001_0968.
* UMP <=> Uridine. dCTP + Uridine <=> dCDP + UMP (R02327). Catalysed by uridine kinase: MSY001_0968.
* UMP <=> Uridine. dUTP + Uridine <=> dUDP + UMP (R02332). Catalysed by uridine kinase: MSY001_0968.
* Riboflavin <=> FMN. FMN + H2O <=> Riboflavin + Orthophosphate (R00548, EC 3.1.3.2). Catalysed by acid phosphatase: MSY001_0939; low molecular weight phosphotyrosine protein phosphatase: MSY001_0813.
* Thiamin diphosphate <=> Thiamin triphosphate. Thiamin diphosphate + ADP <=> Thiamin triphosphate + AMP (R11319, EC 2.7.4.3). Catalysed by adenylate kinase: MSY001_2754.
* 1-Phosphatidyl-D-myo-inositol <=> Inositol 1-phosphate. 1-Phosphatidyl-D-myo-inositol + H2O <=> Inositol 1-phosphate + 1,2-Diacyl-sn-glycerol (R03332, EC 3.1.4.3). Catalysed by phospholipase C: MSY001_1795, MSY001_2901, MSY001_2902, MSY001_3137.
* Inositol 1-phosphate <=> myo-Inositol. Inositol 1-phosphate + H2O <=> myo-Inositol + Orthophosphate (R01185, EC 3.1.3.25). Catalysed by myo-inositol-1(or 4)-monophosphatase: MSY001_0662.
* 1-Phosphatidyl-D-myo-inositol <=> 1-Phosphatidyl-1D-myo-inositol 3-phosphate. ATP + 1-Phosphatidyl-D-myo-inositol <=> ADP + 1-Phosphatidyl-1D-myo-inositol 3-phosphate (R03362, EC 2.7.1.137). Catalysed by phosphatidylinositol 3-kinase: MSY001_0715.
* 1-Phosphatidyl-1D-myo-inositol 4-phosphate <=> 1-Phosphatidyl-D-myo-inositol 4,5-bisphosphate. 1-Phosphatidyl-D-myo-inositol 4,5-bisphosphate + H2O <=> 1-Phosphatidyl-1D-myo-inositol 4-phosphate + Orthophosphate (R04404, EC 3.1.3.36). Catalysed by synaptojanin: MSY001_1543.
* (GlcN)1 (Ino(acyl)-P)1 (Man)4 (EtN)1 (P)1 <=> (GlcN)1 (Ino(acyl)-P)1 (Man)4 (EtN)2 (P)2. Phosphatidylethanolamine + G00140 <=> 1,2-Diacyl-sn-glycerol + G00141 (R05923, EC 2.7.-.-). Catalysed by GPI ethanolamine phosphate transferase 3 subunit O: GPI13.
* 2-Polyprenyl-6-methoxyphenol <=> 2-Polyprenyl-6-methoxy-1,4-benzoquinone. 2-Polyprenyl-6-methoxyphenol + Oxygen <=> 2-Polyprenyl-6-methoxy-1,4-benzoquinone + H2O (R08773, EC 1.14.13.-). Catalysed by 4-hydroxy-3-polyprenylbenzoate 5-hydroxylase / 2-methoxy-6-polyprenylphenol 4-hydroxylase: MSY001_3073.
* 2-Polyprenyl-6-methoxy-1,4-benzoquinone <=> 2-Polyprenyl-3-methyl-6-methoxy-1,4-benzoquinone. 2-Polyprenyl-6-methoxy-1,4-benzoquinone + S-Adenosyl-L-methionine <=> 2-Polyprenyl-3-methyl-6-methoxy-1,4-benzoquinone + S-Adenosyl-L-homocysteine (R08774). Catalysed by 2-methoxy-6-polyprenyl-1,4-benzoquinol methylase: MSY001_0907.
* alpha,alpha-Trehalose <=> D-Glucose. alpha,alpha-Trehalose + H2O <=> 2 D-Glucose (R00010, EC 3.2.1.28). Catalysed by alpha,alpha-trehalase: MSY001_1688.
* UDP-glucose <=> alpha,alpha'-Trehalose 6-phosphate. UDP-glucose + alpha-D-Glucose 6-phosphate <=> UDP + alpha,alpha'-Trehalose 6-phosphate (R02737, EC 2.4.1.15). Catalysed by trehalose 6-phosphate synthase: MSY001_0959; trehalose 6-phosphate synthase/phosphatase: MSY001_0289.
* alpha,alpha'-Trehalose 6-phosphate <=> alpha,alpha-Trehalose. alpha,alpha'-Trehalose 6-phosphate + H2O <=> alpha,alpha-Trehalose + Orthophosphate (R02778, EC 3.1.3.12). Catalysed by trehalose 6-phosphate synthase/phosphatase: MSY001_0289.
* Cellobiose <=> D-Glucose. Cellobiose + H2O <=> 2 D-Glucose (R00306, EC 3.2.1.21). Catalysed by beta-glucosidase: MSY001_1781.
* Cellodextrin <=> Cellobiose. Cellodextrin + (n-2) H2O <=> (n-2) D-Glucose + Cellobiose (R02887, EC 3.2.1.21). Catalysed by beta-glucosidase: MSY001_1781.
* UDP-glucose <=> 1,3-beta-D-Glucan. UDP-glucose + 1,3-beta-D-Glucan <=> UDP + 1,3-beta-D-Glucan (R03118, EC 2.4.1.34). Catalysed by 1,3-beta-glucan synthase: FKS1 (MSY001_2709).
* 1,3-beta-D-Glucan <=> D-Glucose. 1,3-beta-D-Glucan + H2O <=> D-Glucose + 1,3-beta-D-Glucan (R00308, EC 3.2.1.58). Catalysed by glucan 1,3-beta-glucosidase: MSG1 (MSY001_1172), EXG1.5 (MSY001_1797), EXG1.7 (MSY001_2105), EXG1.4 (MSY001_3180).
* beta-D-Glucoside <=> D-Glucose. beta-D-Glucoside + H2O <=> D-Glucose + ROH (R03527, EC 3.2.1.21). Catalysed by beta-glucosidase: MSY001_1781.
* D-Glucuronolactone <=> D-Glucarate. D-Glucuronolactone + NAD+ + 2 H2O <=> D-Glucarate + NADH + H+ (R02957, EC 1.2.1.3). Catalysed by aldehyde dehydrogenase (NAD+): MSY001_1262.
* O-Succinyl-L-homoserine <=> 2-Oxobutanoate. O-Succinyl-L-homoserine + H2O <=> 2-Oxobutanoate + Succinate + Ammonia (R00999, EC 2.5.1.48). Catalysed by cystathionine gamma-synthase: MSY001_1507.
* O-Succinyl-L-homoserine <=> L-Homocysteine. O-Succinyl-L-homoserine + Hydrogen sulfide <=> L-Homocysteine + Succinate (R01288, EC 2.5.1.48). Catalysed by cystathionine gamma-synthase: MSY001_1507.
* Indole-3-acetaldehyde <=> Indole-3-acetate. Indole-3-acetaldehyde + NAD+ + H2O <=> Indole-3-acetate + NADH + H+ (R02678, EC 1.2.1.3). Catalysed by aldehyde dehydrogenase (NAD+): MSY001_1262.
* L-Tryptophan <=> Indolepyruvate. L-Tryptophan + 2-Oxoglutarate <=> Indolepyruvate + L-Glutamate (R00684, EC 2.6.1.27). Catalysed by tryptophan aminotransferase: MSY001_0235.
* L-Kynurenine <=> 4-(2-Aminophenyl)-2,4-dioxobutanoate. L-Kynurenine + 2-Oxoglutarate <=> 4-(2-Aminophenyl)-2,4-dioxobutanoate + L-Glutamate (R01956, EC 2.6.1.7). Catalysed by kynurenine aminotransferase: MSY001_1059.
* 3-Hydroxyanthranilate <=> Cinnavalininate. 2 3-Hydroxyanthranilate + 4 Oxygen <=> Cinnavalininate + 2 Superoxide + 2 Hydrogen peroxide + 2 H+ (R02670, EC 1.11.1.6). Catalysed by catalase: MSY001_1516, MSY001_2906.
* Nicotinate D-ribonucleotide <=> Nicotinate. Nicotinate D-ribonucleotide + Diphosphate + ADP + Orthophosphate <=> Nicotinate + 5-Phospho-alpha-D-ribose 1-diphosphate + ATP + H2O + H+ (R01724, EC 6.3.4.21). Catalysed by nicotinate phosphoribosyltransferase: MSY001_3302.
* NAD+ <=> NADP+. ATP + NAD+ <=> ADP + NADP+ (R00104, EC 2.7.1.23). Catalysed by NAD+ kinase: MSY001_0788.
* NAD+ <=> Nicotinamide. NAD+ + Histone N6-acetyl-L-lysine + H2O <=> Nicotinamide + Histone-L-lysine + O-Acetyl-ADP-ribose + H+ (R10633, EC 2.3.1.286). Catalysed by NAD-dependent protein deacetylase/lipoamidase sirtuin 4: MSY001_2446.
* NAD+ <=> Nicotinamide. NAD+ + Protein N6-acetyl-L-lysine + H2O <=> Nicotinamide + Protein lysine + O-Acetyl-ADP-ribose + H+ (R10634, EC 2.3.1.286). Catalysed by NAD-dependent protein deacetylase/lipoamidase sirtuin 4: MSY001_2446.
* dGDP <=> dGTP. dGTP + Pyruvate <=> dGDP + Phosphoenolpyruvate (R01858, EC 2.7.1.40). Catalysed by pyruvate kinase: MSY001_3095.
* dGDP <=> dGMP. ATP + dGMP <=> ADP + dGDP (R02090, EC 2.7.4.8). Catalysed by guanylate kinase: MSY001_0339.
* dCDP <=> dCMP. ATP + dCMP <=> ADP + dCDP (R01665, EC 2.7.4.14). Catalysed by UMP-CMP kinase: MSY001_2214.
* Formate <=> CO2. Formate + NAD+ <=> H+ + CO2 + NADH (R00519, EC 1.17.1.9). Catalysed by formate dehydrogenase: MSY001_1411.
* Oxalate <=> Oxalyl-CoA. ATP + Oxalate + CoA <=> AMP + Diphosphate + Oxalyl-CoA (R01558, EC 6.2.1.8). Catalysed by oxalate---CoA ligase: MSY001_0875.
* D-Arginine <=> 5-Guanidino-2-oxopentanoate. D-Arginine + H2O + Oxygen <=> 5-Guanidino-2-oxopentanoate + Ammonia + Hydrogen peroxide (R02923, EC 1.4.3.3). Catalysed by D-amino-acid oxidase: MSY001_2929.
* Pyridoxal phosphate <=> Pyridoxamine phosphate. Pyridoxamine phosphate + H2O + Oxygen <=> Pyridoxal phosphate + Ammonia + Hydrogen peroxide (R00277, EC 1.4.3.5). Catalysed by pyridoxamine 5'-phosphate oxidase: MSY001_0950.
* Pyridoxamine phosphate <=> Pyridoxamine. ATP + Pyridoxamine <=> ADP + Pyridoxamine phosphate (R02493, EC 2.7.1.35). Catalysed by pyridoxine kinase: MSY001_2925.
* Pyridoxamine phosphate <=> Pyridoxamine. Pyridoxamine + Orthophosphate <=> Pyridoxamine phosphate + H2O (R02494, EC 3.1.3.74). Catalysed by pyridoxal phosphate phosphatase PHOSPHO2: MSY001_2485.
* O-Phospho-L-serine <=> L-Cysteine. O-Phospho-L-serine + Hydrogen sulfide <=> L-Cysteine + Orthophosphate (R07274, EC 2.5.1.47). Catalysed by cysteine synthase: MSY001_2490, MSY001_3214.
* Thiamine <=> 5-(2-Hydroxyethyl)-4-methylthiazole + 4-Amino-5-hydroxymethyl-2-methylpyrimidine. Thiamine + H2O <=> 4-Amino-5-hydroxymethyl-2-methylpyrimidine + 5-(2-Hydroxyethyl)-4-methylthiazole + H+ (R02133, EC 3.5.99.2). Catalysed by hydroxymethylpyrimidine/phosphomethylpyrimidine kinase / thiaminase: MSY001_0301.
* 4-Amino-5-aminomethyl-2-methylpyrimidine <=> 4-Amino-5-hydroxymethyl-2-methylpyrimidine. 4-Amino-5-aminomethyl-2-methylpyrimidine + H2O <=> 4-Amino-5-hydroxymethyl-2-methylpyrimidine + Ammonia (R09993, EC 3.5.99.2). Catalysed by hydroxymethylpyrimidine/phosphomethylpyrimidine kinase / thiaminase: MSY001_0301.
* Estrone <=> Estradiol-17beta. Estradiol-17beta + NAD+ <=> Estrone + NADH + H+ (R02352, EC 1.1.1.62). Catalysed by 17beta-estradiol 17-dehydrogenase / very-long-chain 3-oxoacyl-CoA reductase: MSY001_0956.
* Estriol <=> 16alpha-Hydroxyestrone. Estriol + NAD+ <=> 16alpha-Hydroxyestrone + NADH + H+ (R04681, EC 1.1.1.62). Catalysed by 17beta-estradiol 17-dehydrogenase / very-long-chain 3-oxoacyl-CoA reductase: MSY001_0956.
* Estriol <=> 16alpha-Hydroxyestrone. Estriol + NADP+ <=> 16alpha-Hydroxyestrone + NADPH + H+ (R04682, EC 1.1.1.62). Catalysed by 17beta-estradiol 17-dehydrogenase / very-long-chain 3-oxoacyl-CoA reductase: MSY001_0956.
* Estrone <=> Estradiol-17beta. Estradiol-17beta + NADP+ <=> Estrone + NADPH + H+ (R02353, EC 1.1.1.62). Catalysed by 17beta-estradiol 17-dehydrogenase / very-long-chain 3-oxoacyl-CoA reductase: MSY001_0956.
* dTMP <=> dTDP. dTDP + H2O <=> dTMP + Orthophosphate (R02092, EC 3.6.1.5). Catalysed by Golgi apyrase: MSY001_0177.
* dTDP <=> dTTP. dTTP + H2O <=> dTDP + Orthophosphate (R02095, EC 3.6.1.5). Catalysed by Golgi apyrase: MSY001_0177.
* 8-Amino-7-oxononanoate <=> 7,8-Diaminononanoate. Spermidine + 8-Amino-7-oxononanoate <=> N-(3-Aminopropyl)-4-aminobutanal + 7,8-Diaminononanoate (R13517, EC 2.6.1.127). Catalysed by bifunctional dethiobiotin synthetase / spermidine---8-amino-7-oxononanoate transaminase: MSY001_1396.
* 7,8-Diaminononanoate <=> 8-Amino-7-(carboxyamino)nonanoate. 7,8-Diaminononanoate + CO2 <=> 8-Amino-7-(carboxyamino)nonanoate (R12933, EC 6.3.3.3). Catalysed by bifunctional dethiobiotin synthetase / spermidine---8-amino-7-oxononanoate transaminase: MSY001_1396.
* Biotin <=> Biotinyl-5'-AMP. ATP + Biotin <=> Diphosphate + Biotinyl-5'-AMP (R01074, EC 6.3.4.10, 6.3.4.11, 6.3.4.15, 6.3.4.9). Catalysed by biotin---protein ligase: MSY001_1290.
* Biotinyl-5'-AMP <=> Holo-[carboxylase]. Biotinyl-5'-AMP + Apo-[carboxylase] <=> AMP + Holo-[carboxylase] (R05145, EC 6.3.4.10, 6.3.4.11, 6.3.4.15, 6.3.4.9). Catalysed by biotin---protein ligase: MSY001_1290.
* Urea <=> HCO3-. Urea + 2 H2O <=> HCO3- + 2 Ammonia (R13420, EC 3.5.1.5). Catalysed by urease: MSY001_3168.
* HCO3- <=> CO2. HCO3- + H+ <=> CO2 + H2O (R10092, EC 4.2.1.1). Catalysed by carbonic anhydrase: MSY001_0935.
* Naringenin <=> Naringenin 7-O-beta-D-glucoside. Naringenin 7-O-beta-D-glucoside + H2O <=> Naringenin + beta-D-Glucose (R13081, EC 3.2.1.21). Catalysed by beta-glucosidase: MSY001_1781.
* Tyramine <=> 4-Hydroxyphenylacetaldehyde. Tyramine + H2O + Oxygen <=> 4-Hydroxyphenylacetaldehyde + Ammonia + Hydrogen peroxide (R02382, EC 1.4.3.21). Catalysed by primary-amine oxidase: MSY001_3499.
* Very-long-chain acyl-CoA <=> Very-long-chain trans-2,3-dehydroacyl-CoA. Very-long-chain acyl-CoA + NADP+ <=> Very-long-chain trans-2,3-dehydroacyl-CoA + NADPH + H+ (R10828, EC 1.3.1.93). Catalysed by very-long-chain enoyl-CoA reductase: MSY001_0546.
* 1,3-Diaminopropane <=> 3-Aminopropanal. 1,3-Diaminopropane + Oxygen + H2O <=> 3-Aminopropanal + Ammonia + Hydrogen peroxide (R03139, EC 1.4.3.21). Catalysed by primary-amine oxidase: MSY001_3499.
* (S)-4-Hydroxymandelonitrile <=> Dhurrin. Dhurrin + H2O <=> (S)-4-Hydroxymandelonitrile + beta-D-Glucose (R10035, EC 3.2.1.21). Catalysed by beta-glucosidase: MSY001_1781.
* Sphinganine <=> Sphinganine 1-phosphate. ATP + Sphinganine <=> ADP + Sphinganine 1-phosphate (R02976, EC 2.7.1.91). Catalysed by sphingosine kinase: MSY001_3166.
* Sphinganine 1-phosphate <=> Ethanolamine phosphate. Sphinganine 1-phosphate <=> Ethanolamine phosphate + Hexadecanal (R02464, EC 4.1.2.27). Catalysed by sphinganine-1-phosphate aldolase: MSY001_2526.
* Sphinganine <=> Dihydroceramide. Dihydroceramide + H2O <=> Fatty acid + Sphinganine (R06518, EC 3.5.1.23). Catalysed by dihydroceramidase: MSY001_3077.
* Dihydroceramide <=> Phytoceramide. Dihydroceramide + 2 Ferrocytochrome b5 + Oxygen + 2 H+ <=> Phytoceramide + 2 Ferricytochrome b5 + H2O (R06526, EC 1.14.18.5). Catalysed by sphinganine C4-monooxygenase: MSY001_2780.
* Sphinganine <=> Phytosphingosine. Sphinganine + 2 Ferrocytochrome b5 + Oxygen + 2 H+ <=> Phytosphingosine + 2 Ferricytochrome b5 + H2O (R06525, EC 1.14.18.5). Catalysed by sphinganine C4-monooxygenase: MSY001_2780.
* Phytosphingosine <=> Phytoceramide. C26-CoA + Phytosphingosine <=> CoA + Phytoceramide (R06527, EC 2.3.1.297). Catalysed by very-long-chain ceramide synthase: MSY001_0538, MSY001_1371.
* N-Acylsphingosine <=> Sphingomyelin. Sphingomyelin + H2O <=> N-Acylsphingosine + Choline phosphate (R02541, EC 3.1.4.12). Catalysed by sphingomyelin phosphodiesterase: MSY001_1409, MSY001_2469, MSY001_2470, MSY001_2471.
* S-(Hydroxymethyl)glutathione <=> S-Formylglutathione. S-(Hydroxymethyl)glutathione + NAD+ <=> S-Formylglutathione + NADH + H+ (R06983, EC 1.1.1.284). Catalysed by S-(hydroxymethyl)glutathione dehydrogenase / alcohol dehydrogenase: MSY001_1298.
* S-Formylglutathione <=> Formate. S-Formylglutathione + H2O <=> Formate + Glutathione (R00527, EC 3.1.2.12). Catalysed by S-formylglutathione hydrolase: MSY001_1582.
* Dopamine <=> 3,4-Dihydroxyphenylacetaldehyde. Dopamine + H2O + Oxygen <=> 3,4-Dihydroxyphenylacetaldehyde + Ammonia + Hydrogen peroxide (R04300, EC 1.4.3.21). Catalysed by primary-amine oxidase: MSY001_3499.
* 5-Oxoproline <=> L-Glutamate. ATP + 5-Oxoproline + 2 H2O <=> ADP + Orthophosphate + L-Glutamate (R00251, EC 3.5.2.9). Catalysed by 5-oxoprolinase (ATP-hydrolysing): MSY001_0871.
* Propanoate <=> Propanoyl-CoA. ATP + Propanoate + CoA <=> AMP + Diphosphate + Propanoyl-CoA (R00925, EC 6.2.1.1). Catalysed by acetyl-CoA synthetase: MSY001_3423.
* D-Tagatose 6-phosphate <=> D-Tagatose 1,6-bisphosphate. D-Tagatose 6-phosphate + ATP <=> D-Tagatose 1,6-bisphosphate + ADP (R03236, EC 2.7.1.11). Catalysed by 6-phosphofructokinase 1: MSY001_2148.
* D-Tagatose 6-phosphate <=> D-Tagatose 1,6-bisphosphate. CTP + D-Tagatose 6-phosphate <=> CDP + D-Tagatose 1,6-bisphosphate (R03237, EC 2.7.1.11). Catalysed by 6-phosphofructokinase 1: MSY001_2148.
* D-Tagatose 6-phosphate <=> D-Tagatose 1,6-bisphosphate. UTP + D-Tagatose 6-phosphate <=> UDP + D-Tagatose 1,6-bisphosphate (R03238, EC 2.7.1.11). Catalysed by 6-phosphofructokinase 1: MSY001_2148.
* D-Tagatose 6-phosphate <=> D-Tagatose 1,6-bisphosphate. ITP + D-Tagatose 6-phosphate <=> IDP + D-Tagatose 1,6-bisphosphate (R03239, EC 2.7.1.11). Catalysed by 6-phosphofructokinase 1: MSY001_2148.
* myo-Inositol 4-phosphate <=> myo-Inositol. myo-Inositol 4-phosphate + H2O <=> myo-Inositol + Orthophosphate (R01186, EC 3.1.3.25). Catalysed by myo-inositol-1(or 4)-monophosphatase: MSY001_0662.
* Glycerone <=> Glycerol. Glycerol + NADP+ <=> Glycerone + NADPH + H+ (R01039, EC 1.1.1.156). Catalysed by glycerol 2-dehydrogenase (NADP+): MSY001_0366, MSY001_1341.
* 4-Aminobutyraldehyde <=> 4-Aminobutanoate. 4-Aminobutyraldehyde + NADP+ + H2O <=> 4-Aminobutanoate + NADPH + H+ (R01986, EC 1.2.1.3). Catalysed by aldehyde dehydrogenase (NAD+): MSY001_1262.
* 4-Aminobutyraldehyde <=> 4-Aminobutanoate. 4-Aminobutyraldehyde + NAD+ + H2O <=> 4-Aminobutanoate + NADH + H+ (R02549, EC 1.2.1.3). Catalysed by aldehyde dehydrogenase (NAD+): MSY001_1262.
* N-Methylputrescine <=> 1-Methylpyrrolinium. N-Methylputrescine + Oxygen + H+ <=> 1-Methylpyrrolinium + Hydrogen peroxide + Ammonia (R04027, EC 1.4.3.21). Catalysed by primary-amine oxidase: MSY001_3499.
* 5-Hydroxy-L-tryptophan <=> 5-Hydroxyindolepyruvate. 5-Hydroxy-L-tryptophan + 2-Oxoglutarate <=> 5-Hydroxyindolepyruvate + L-Glutamate (R02700, EC 2.6.1.27). Catalysed by tryptophan aminotransferase: MSY001_0235.
* 3,4-Dihydroxymandelaldehyde <=> 3,4-Dihydroxyphenylethyleneglycol. 3,4-Dihydroxyphenylethyleneglycol + NAD+ <=> 3,4-Dihydroxymandelaldehyde + NADH + H+ (R04880, EC 1.1.1.1). Catalysed by S-(hydroxymethyl)glutathione dehydrogenase / alcohol dehydrogenase: MSY001_1298.
* L-Glutamate 5-semialdehyde <=> L-Glutamate. L-Glutamate 5-semialdehyde + NAD+ + H2O <=> L-Glutamate + NADH + H+ (R00245, EC 1.2.1.88). Catalysed by 1-pyrroline-5-carboxylate dehydrogenase: MSY001_1159.
* 3'-Phosphoadenylyl sulfate <=> Adenylyl sulfate. 3'-Phosphoadenylyl sulfate + H2O <=> Adenylyl sulfate + Orthophosphate (R00508, EC 3.1.3.7). Catalysed by 3'(2'), 5'-bisphosphate nucleotidase: MSY001_1586.
* 1-Alkyl-2-acylglycerol <=> 1-Alkyl-2-acylglycerophosphoethanolamine. CDP-ethanolamine + 1-Alkyl-2-acylglycerol <=> CMP + 1-Alkyl-2-acylglycerophosphoethanolamine (R06364, EC 2.7.8.1). Catalysed by ethanolaminephosphotransferase: MSY001_0241.
* sn-Glycerol 3-phosphate <=> Glycerone phosphate. sn-Glycerol 3-phosphate + NAD+ <=> Glycerone phosphate + NADH + H+ (R00842, EC 1.1.1.8). Catalysed by glycerol-3-phosphate dehydrogenase (NAD+): MSY001_1778.
* sn-Glycerol 3-phosphate <=> Glycerone phosphate. sn-Glycerol 3-phosphate + FAD <=> Glycerone phosphate + FADH2 (R00848, EC 1.1.5.3). Catalysed by glycerol-3-phosphate dehydrogenase: MSY001_2865.
* 2-Acetyl-1-alkyl-sn-glycero-3-phosphocholine <=> 1-Organyl-2-lyso-sn-glycero-3-phosphocholine. Acetyl-CoA + 1-Organyl-2-lyso-sn-glycero-3-phosphocholine <=> CoA + 2-Acetyl-1-alkyl-sn-glycero-3-phosphocholine (R03437, EC 2.3.1.67). Catalysed by lysophospholipid acyltransferase: MSY001_2344.

This pathway is Metabolic pathways - Malassezia sympodialis.
KEGG pathway msym01100
